One subsystem of Context-specific HBEC model from Recon3D via FASTCORE (MSBIDynamics/HMPV-Host-VBOF), a genome-scale metabolic model of Homo sapiens: 159 reactions and 52 genes.
The model file names no subsystems; reactions are grouped by the subsystem or pathway that their identifiers have in BiGG, VMH, KEGG or MetaCyc, so a group may be only a fragment of its pathway.

1. RE3224
   H+ + Malonyl CoA + Octadecenoyl-CoA (n-C18:1CoA) -> 3-oxo-11-cis-eicosenoyl-CoA + CO2 + CoA  (cytosol)
   Genes: ELOVL4 or ELOVL6 or ELOVL5 or ELOVL2

2. RE3227
   3-oxo-11-cis-eicosenoyl-CoA + H+ + NADPH <-> 3(S)-hydroxy-11-cis-eicosenoyl-CoA + NADP+  (cytosol)

3. RE3228
   3(S)-hydroxy-11-cis-eicosenoyl-CoA <-> Trans,cis-2,11-eicosadienoyl-CoA + H2O  (cytosol)

4. RE3229
   Trans,cis-2,11-eicosadienoyl-CoA + H+ + NADPH <-> 11-cis-eicosenoyl-CoA + NADP+  (cytosol)

5. RE3225
   11-cis-eicosenoyl-CoA + H+ + Malonyl CoA -> 3-oxo-13cis-docosenoyl-CoA + CO2 + CoA  (cytosol)
   Genes: ELOVL4 or ELOVL6 or ELOVL5 or ELOVL2

6. RE3230
   3-oxo-13cis-docosenoyl-CoA + H+ + NADPH <-> 3(S)-hydroxy-13cis-docosenoyl-CoA + NADP+  (cytosol)

7. RE3231
   3(S)-hydroxy-13cis-docosenoyl-CoA <-> Trans,cis-2,13-docosadienoyl-CoA + H2O  (cytosol)

8. RE3232
   Trans,cis-2,13-docosadienoyl-CoA + H+ + NADPH <-> Cis-13-docosenoyl-CoA + NADP+  (cytosol)

9. RE3239
   Cis-13-docosenoyl-CoA + H2O <-> CoA + 13Z)-13-docosenoic acid + H+  (cytosol)

10. Long-Chain-Fatty-Acid Coenzyme A Ligase
   ATP + CoA + 13Z)-13-docosenoic acid -> Cis-13-docosenoyl-CoA + AMP + Diphosphate  (cytosol)
   Genes: ACSL4 or ACSBG1 or ACSL3 or ACSBG2 or SLC27A2 or ACSL1 or ACSL6 or ACSL5

11. RE3238
   11-cis-eicosenoyl-CoA + H2O <-> 11-cis-eicosenoate + CoA + H+  (cytosol)

12. Long-Chain-Fatty-Acid Coenzyme A Ligase
   11-cis-eicosenoate + ATP + CoA -> 11-cis-eicosenoyl-CoA + AMP + Diphosphate  (cytosol)
   Genes: ACSL4 or ACSBG1 or ACSL3 or ACSBG2 or SLC27A2 or ACSL1 or ACSL6 or ACSL5

13. Desaturation of Myristic Acid to 9-Tetradecenoic Acid
   H+ + NADH + O2 + Tetradecanoyl-CoA (n-C14:0CoA) -> 2 H2O + NAD+ + Tetradecenoyl Coenzyme A (N-C14:1)  (cytosol)
   Genes: FADS2

14. Long-Chain-Fatty-Acid Coenzyme A Ligase
   ATP + CoA + Tetradecenoate (n-C14:1) -> 9E-Tetradecenoyl Coenzyme A + AMP + Diphosphate  (cytosol)
   Genes: ACSL4 or ACSBG1 or ACSL3 or ACSBG2 or SLC27A2 or ACSL1 or ACSL6 or ACSL5

15. Long-Chain-Fatty-Acid Coenzyme A Ligase
   13Z-Eicosenoic Acid + ATP + CoA -> 13Z-Eicosenoyl Coenzyme A + AMP + Diphosphate  (cytosol)
   Genes: ACSL4 or ACSBG1 or ACSL3 or ACSBG2 or SLC27A2 or ACSL1 or ACSL6 or ACSL5

16. Long-Chain-Fatty-Acid Coenzyme A Ligase
   ATP + CoA + Elaidic acid -> 9E-Octadecenoic Acid + AMP + Diphosphate  (cytosol)
   Genes: ACSL4 or ACSBG1 or ACSL3 or ACSBG2 or SLC27A2 or ACSL1 or ACSL6 or ACSL5

17. Long-Chain-Fatty-Acid Coenzyme A Ligase
   5Z,8Z,11Z-Eicosatrienoic Acid + ATP + CoA -> 5Z,8Z,11Z-Eicosatrienoyl Coenzyme A + AMP + H+ + Diphosphate  (cytosol)
   Genes: ACSL4 or ACSBG1 or ACSL3 or ACSBG2 or SLC27A2 or ACSL1 or ACSL6 or ACSL5

18. Long-Chain-Fatty-Acid Coenzyme A Ligase
   7Z-Octadecenoic Acid + ATP + CoA -> 13Z-Octadecenoyl Coenzyme A + AMP + Diphosphate  (cytosol)
   Genes: ACSL4 or ACSBG1 or ACSL3 or ACSBG2 or SLC27A2 or ACSL1 or ACSL6 or ACSL5

19. Long-Chain-Fatty-Acid Coenzyme A Ligase
   12Z,15Z,18Z,21Z-Tetracosatetraenoic Acid + ATP + CoA -> All-cis-12,15,18,21-tetracosatetraenoyl-CoA + AMP + Diphosphate  (cytosol)
   Genes: ACSL4 or ACSBG1 or ACSL3 or ACSBG2 or SLC27A2 or ACSL1 or ACSL6 or ACSL5

20. Long-Chain-Fatty-Acid Coenzyme A Ligase
   17Z-Hexacosenoic Acid + ATP + CoA -> 17Z-Hexacosenoyl Coenzyme A + AMP + Diphosphate  (cytosol)
   Genes: ACSL4 or ACSBG1 or ACSL3 or ACSBG2 or SLC27A2 or ACSL1 or ACSL6 or ACSL5

21. Long-Chain-Fatty-Acid Coenzyme A Ligase
   11Z,14Z,17Z-Eicosatrienoic Acid + ATP + CoA -> 11Z,14Z,17Z-Eicosatrienoyl Coenzyme A + AMP + Diphosphate  (cytosol)
   Genes: ACSL4 or ACSBG1 or ACSL3 or ACSBG2 or SLC27A2 or ACSL1 or ACSL6 or ACSL5

22. Very-Long-Chain 3-Oxoacyl Coenzyme A Synthase
   11Z,14Z,17Z-Eicosatrienoyl Coenzyme A + H+ + Malonyl CoA -> 3-Oxo-Docosa-13,16,19-All-Cis-Trienoyl Coenzyme A + CO2 + CoA  (cytosol)
   Genes: ELOVL5 or ELOVL1 or ELOVL4 or ELOVL3 or ELOVL7 or ELOVL6 or ELOVL2

23. Very-Long-Chain 3-Oxoacyl Coenzyme A Reductase
   3-Oxo-Docosa-13,16,19-All-Cis-Trienoyl Coenzyme A + H+ + NADPH -> 3(S)-Hydroxy-Docosa-13,16,19-All-Cis-Trienoyl Coenzyme A + NADP+  (cytosol)
   Genes: HSD17B12

24. Very-Long-Chain (3R)-3-Hydroxyacyl Coenzyme A Dehydratase
   3(S)-Hydroxy-Docosa-13,16,19-All-Cis-Trienoyl Coenzyme A -> Trans,Cis,Cis,Cis-2,13,16,19-Docosatetraenoyl Coenzyme A + H2O  (cytosol)
   Genes: HACD3 or HIGD2A or HACD1 or HACD4 or HACD2

25. Very-Long-Chain Enoyl Coenzyme A Reductase
   Trans,Cis,Cis,Cis-2,13,16,19-Docosatetraenoyl Coenzyme A + H+ + NADPH -> 13Z,16Z,19Z-Docosatrienoyl Coenzyme A + NADP+  (cytosol)
   Genes: TECR or TECRL

26. Long-Chain-Fatty-Acid Coenzyme A Ligase
   11Z,14Z-Eicosadienoic Acid + ATP + CoA -> Cis,cis-11,14-eicosadienoyl-CoA + AMP + Diphosphate  (cytosol)
   Genes: ACSL4 or ACSBG1 or ACSL3 or ACSBG2 or SLC27A2 or ACSL1 or ACSL6 or ACSL5

27. Very-Long-Chain 3-Oxoacyl Coenzyme A Synthase
   Cis,cis-11,14-eicosadienoyl-CoA + H+ + Malonyl CoA -> 3-Oxodocasa-Cis,Cis-13,16-Dienoyl Coenzyme A + CO2 + CoA  (cytosol)
   Genes: ELOVL5 or ELOVL1 or ELOVL4 or ELOVL3 or ELOVL7 or ELOVL6 or ELOVL2

28. Very-Long-Chain 3-Oxoacyl Coenzyme A Reductase
   3-Oxodocasa-Cis,Cis-13,16-Dienoyl Coenzyme A + H+ + NADPH -> (3S)-Hydroxy-Docasa-Cis,Cis-13,16-Dienoyl Coenzyme A + NADP+  (cytosol)
   Genes: HSD17B12

29. Very-Long-Chain (3R)-3-Hydroxyacyl Coenzyme A Dehydratase
   (3S)-Hydroxy-Docasa-Cis,Cis-13,16-Dienoyl Coenzyme A -> Trans,Cis,Cis-2,13,16-Docasatrienoyl Coenzyme A + H2O  (cytosol)
   Genes: HACD3 or HIGD2A or HACD1 or HACD4 or HACD2

30. Very-Long-Chain Enoyl Coenzyme A Reductase
   Trans,Cis,Cis-2,13,16-Docasatrienoyl Coenzyme A + H+ + NADPH -> 13Z,16Z-Docosadienoyl Coenzyme A + NADP+  (cytosol)
   Genes: TECR or TECRL

31. Long-Chain-Fatty-Acid Coenzyme A Ligase
   13Z,16Z-Docosadienoic Acid + ATP + CoA -> 13Z,16Z-Docosadienoyl Coenzyme A + AMP + Diphosphate  (cytosol)
   Genes: ACSL4 or ACSBG1 or ACSL3 or ACSBG2 or SLC27A2 or ACSL1 or ACSL6 or ACSL5

32. Long-Chain-Fatty-Acid Coenzyme A Ligase
   10Z,13Z,16Z-Docosatriynoic Acid + ATP + CoA -> Cis,cis,cis-10,13,16-docosatrienoyl-CoA + AMP + Diphosphate  (cytosol)
   Genes: ACSL4 or ACSBG1 or ACSL3 or ACSBG2 or SLC27A2 or ACSL1 or ACSL6 or ACSL5

33. Stearoyl Coenzyme A 9-Desaturase
   H+ + NADPH + O2 + Stearoyl-CoA (n-C18:0CoA) -> 7Z-Octadecenoyl Coenzyme A + 2 H2O + NADP+  (cytosol)
   Genes: SCD or SCD5

34. Very-Long-Chain 3-Oxoacyl Coenzyme A Synthase
   7Z-Octadecenoyl Coenzyme A + H+ + Malonyl CoA -> 3-Oxo-9-Cis-Eicosenoyl Coenzyme A + CO2 + CoA  (cytosol)
   Genes: ELOVL5 or ELOVL1 or ELOVL4 or ELOVL3 or ELOVL7 or ELOVL6 or ELOVL2

35. Very-Long-Chain 3-Oxoacyl Coenzyme A Reductase
   3-Oxo-9-Cis-Eicosenoyl Coenzyme A + H+ + NADPH -> 3(S)-Hydroxy-9-Cis-Eicosenoyl Coenzyme A + NADP+  (cytosol)
   Genes: HSD17B12

36. Very-Long-Chain (3R)-3-Hydroxyacyl Coenzyme A Dehydratase
   3(S)-Hydroxy-9-Cis-Eicosenoyl Coenzyme A -> Trans,Cis-2,9-Eicosadienoyl Coenzyme A + H2O  (cytosol)
   Genes: HACD3 or HIGD2A or HACD1 or HACD4 or HACD2

37. Very-Long-Chain Enoyl Coenzyme A Reductase
   Trans,Cis-2,9-Eicosadienoyl Coenzyme A + H+ + NADPH -> 9Z-Eicosenoyl Coenzyme A + NADP+  (cytosol)
   Genes: TECR or TECRL

38. Very-Long-Chain 3-Oxoacyl Coenzyme A Synthase
   9Z-Eicosenoyl Coenzyme A + H+ + Malonyl CoA -> 3-Oxo-11Cis-Docosenoyl Coenzyme A + CO2 + CoA  (cytosol)
   Genes: ELOVL5 or ELOVL1 or ELOVL4 or ELOVL3 or ELOVL7 or ELOVL6 or ELOVL2

39. Very-Long-Chain 3-Oxoacyl Coenzyme A Reductase
   3-Oxo-11Cis-Docosenoyl Coenzyme A + H+ + NADPH -> 3(S)-Hydroxy-11Cis-Docosenoyl Coenzyme A + NADP+  (cytosol)
   Genes: HSD17B12

40. Very-Long-Chain (3R)-3-Hydroxyacyl Coenzyme A Dehydratase
   3(S)-Hydroxy-11Cis-Docosenoyl Coenzyme A -> Trans,Cis-2,11-Docosadienoyl Coenzyme A + H2O  (cytosol)
   Genes: HACD3 or HIGD2A or HACD1 or HACD4 or HACD2

41. Very-Long-Chain Enoyl Coenzyme A Reductase
   Trans,Cis-2,11-Docosadienoyl Coenzyme A + H+ + NADPH -> 11Z-Docosenoyl Coenzyme A + NADP+  (cytosol)
   Genes: TECR or TECRL

42. Stearoyl Coenzyme A 9-Desaturase
   H+ + NADPH + O2 + Tetradecanoyl-CoA (n-C14:0CoA) -> Cis-Myrist-7-Enoyl Coenzyme A + 2 H2O + NADP+  (cytosol)
   Genes: SCD or SCD5

43. Stearoyl Coenzyme A 9-Desaturase
   H+ + NADPH + O2 + Tetradecanoyl-CoA (n-C14:0CoA) -> 5Z-Tetradecenoyl Coenzyme A + 2 H2O + NADP+  (cytosol)
   Genes: SCD or SCD5

44. Stearoyl Coenzyme A 9-Desaturase
   H+ + NADPH + O2 + Palmitoyl-CoA (n-C16:0CoA) -> 7Z-Hexadecenoyl Coenzyme A + 2 H2O + NADP+  (cytosol)
   Genes: SCD or SCD5

45. HMR 2359
   H+ + NADPH + O2 + Octadecenoyl-CoA (n-C18:1CoA) -> 2 H2O + Linoelaidyl coenzyme A + NADP+  (cytosol)
   Genes: FADS2 or FADS1 or FADS3

46. Very-Long-Chain 3-Oxoacyl Coenzyme A Synthase
   H+ + Linoelaidyl coenzyme A + Malonyl CoA -> 3-Oxo-Eicosadienoyl Coenzyme A + CO2 + CoA  (cytosol)
   Genes: ELOVL5 or ELOVL1 or ELOVL4 or ELOVL3 or ELOVL7 or ELOVL6 or ELOVL2

47. Very-Long-Chain 3-Oxoacyl Coenzyme A Reductase
   3-Oxo-Eicosadienoyl Coenzyme A + H+ + NADPH -> 3(S)-Hydroxy-3-Oxo-Eicosadienoyl Coenzyme A + NADP+  (cytosol)
   Genes: HSD17B12

48. Very-Long-Chain (3R)-3-Hydroxyacyl Coenzyme A Dehydratase
   3(S)-Hydroxy-3-Oxo-Eicosadienoyl Coenzyme A -> Trans,Cis-2,8,11-Eicosatrienoyl Coenzyme A + H2O  (cytosol)
   Genes: HACD3 or HIGD2A or HACD1 or HACD4 or HACD2

49. Very-Long-Chain Enoyl Coenzyme A Reductase
   Trans,Cis-2,8,11-Eicosatrienoyl Coenzyme A + H+ + NADPH -> 8Z,11Z-Eicosadienoyl Coenzyme A + NADP+  (cytosol)
   Genes: TECR or TECRL

50. HMR 2365
   8Z,11Z-Eicosadienoyl Coenzyme A + H+ + NADPH + O2 -> 5Z,8Z,11Z-Eicosatrienoyl Coenzyme A + 2 H2O + NADP+  (cytosol)
   Genes: FADS2 or FADS1 or FADS3

51. Linoleoyl Coenzyme A, Ferrocytochrome B5:Oxygen Oxidoreductase (6, 7 Cis-Dehydrogenating)
   H+ + Linoleic coenzyme A + NADPH + O2 -> 2 H2O + Gamma-linolenoyl-CoA + NADP+  (cytosol)
   Genes: FADS2 or FADS1 or FADS3

52. HMR 2374
   3-oxo-dihomo-gama-linolenoyl-CoA + H+ + NADPH -> 3(S)-Hydroxy-Dihomo-Gama-Linolenoyl Coenzyme A + NADP+  (cytosol)

53. HMR 2376
   3(S)-Hydroxy-Dihomo-Gama-Linolenoyl Coenzyme A -> Trans-2-cis,cis,cis-8,11,14-eicosatetraenoyl-CoA + H2O  (cytosol)

54. HMR 2380
   Dihomo-gamma-linolenyl coenzyme A + H+ + NADPH + O2 -> C20:4-CoA + 2 H2O + NADP+  (cytosol)
   Genes: FADS2 or FADS1 or FADS3

55. HMR 2391
   2E,7Z,10Z,13Z,16Z-docosapentaenoyl-CoA + H+ + NADPH -> Adrenyl coenzyme A + NADP+  (cytosol)

56. Long-Chain-Fatty-Acid Coenzyme A Ligase
   7Z-Hexadecenoic Acid + ATP + CoA -> 7Z-Hexadecenoyl Coenzyme A + AMP + Diphosphate  (endoplasmic reticulum)
   Genes: ACSL4 or ACSBG1 or ACSL3 or ACSBG2 or SLC27A2 or ACSL1 or ACSL6 or ACSL5

57. Long-Chain-Fatty-Acid Coenzyme A Ligase
   ATP + CoA + Heptadecanoate C170 -> AMP + Heptadecanoyl coa + Diphosphate  (endoplasmic reticulum)
   Genes: ACSL4 or ACSBG1 or ACSL3 or ACSBG2 or SLC27A2 or ACSL1 or ACSL6 or ACSL5

58. Long-Chain-Fatty-Acid Coenzyme A Ligase
   ATP + CoA + Elaidic acid -> 9E-Octadecenoic Acid + AMP + Diphosphate  (endoplasmic reticulum)
   Genes: ACSL4 or ACSBG1 or ACSL3 or ACSBG2 or SLC27A2 or ACSL1 or ACSL6 or ACSL5

59. Long-Chain-Fatty-Acid Coenzyme A Ligase
   ATP + CoA + Vaccenic acid -> AMP + Diphosphate + Vaccenyl coenzyme A  (endoplasmic reticulum)
   Genes: ACSL4 or ACSBG1 or ACSL3 or ACSBG2 or SLC27A2 or ACSL1 or ACSL6 or ACSL5

60. Long-Chain-Fatty-Acid Coenzyme A Ligase
   Nonadecanoic Acid + ATP + CoA -> Nonadecanoyl Coenzyme A + AMP + Diphosphate  (endoplasmic reticulum)
   Genes: ACSL4 or ACSBG1 or ACSL3 or ACSBG2 or SLC27A2 or ACSL1 or ACSL6 or ACSL5

61. Long-Chain-Fatty-Acid Coenzyme A Ligase
   11-cis-eicosenoate + ATP + CoA -> 11-cis-eicosenoyl-CoA + AMP + Diphosphate  (endoplasmic reticulum)
   Genes: ACSL4 or ACSBG1 or ACSL3 or ACSBG2 or SLC27A2 or ACSL1 or ACSL6 or ACSL5

62. Long-Chain-Fatty-Acid Coenzyme A Ligase
   8Z,11Z-Eicosadienoic Acid + ATP + CoA -> 8Z,11Z-Eicosadienoyl Coenzyme A + AMP + Diphosphate  (endoplasmic reticulum)
   Genes: ACSL4 or ACSBG1 or ACSL3 or ACSBG2 or SLC27A2 or ACSL1 or ACSL6 or ACSL5

63. Long-Chain-Fatty-Acid Coenzyme A Ligase
   Heneicosanoic Acid + ATP + CoA -> Heneicosanoyl Coenzyme A + AMP + Diphosphate  (endoplasmic reticulum)
   Genes: ACSL4 or ACSBG1 or ACSL3 or ACSBG2 or SLC27A2 or ACSL1 or ACSL6 or ACSL5

64. Long-Chain-Fatty-Acid Coenzyme A Ligase
   ATP + CoA + Behenate, Docosanoate -> AMP + Docosanoyl Coenzyme A + Diphosphate  (endoplasmic reticulum)
   Genes: ACSL4 or ACSBG1 or ACSL3 or ACSBG2 or SLC27A2 or ACSL1 or ACSL6 or ACSL5

65. Long-Chain-Fatty-Acid Coenzyme A Ligase
   ATP + CoA + 13Z)-13-docosenoic acid -> Cis-13-docosenoyl-CoA + AMP + Diphosphate  (endoplasmic reticulum)
   Genes: ACSL4 or ACSBG1 or ACSL3 or ACSBG2 or SLC27A2 or ACSL1 or ACSL6 or ACSL5

66. Long-Chain-Fatty-Acid Coenzyme A Ligase
   ATP + CoA + Cervonic acid, C22:6 n-3 -> AMP + Cervonyl coenzyme A + Diphosphate  (endoplasmic reticulum)
   Genes: ACSL4 or ACSBG1 or ACSL3 or ACSBG2 or SLC27A2 or ACSL1 or ACSL6 or ACSL5

67. Long-Chain-Fatty-Acid Coenzyme A Ligase
   11Z-Docosenoic Acid + ATP + CoA -> 11Z-Docosenoyl Coenzyme A + AMP + Diphosphate  (endoplasmic reticulum)
   Genes: ACSL4 or ACSBG1 or ACSL3 or ACSBG2 or SLC27A2 or ACSL1 or ACSL6 or ACSL5

68. Long-Chain-Fatty-Acid Coenzyme A Ligase
   ATP + CoA + Nervonic acid -> AMP + Nervonyl coenzyme A + Diphosphate  (endoplasmic reticulum)
   Genes: ACSL4 or ACSBG1 or ACSL3 or ACSBG2 or SLC27A2 or ACSL1 or ACSL6 or ACSL5

69. Long-Chain-Fatty-Acid Coenzyme A Ligase
   ATP + CoA + Eicosatetranoic acid -> AMP + Eicosatetranoyl coenzyme A + Diphosphate  (endoplasmic reticulum)
   Genes: ACSL4 or ACSBG1 or ACSL3 or ACSBG2 or SLC27A2 or ACSL1 or ACSL6 or ACSL5

70. Long-Chain-Fatty-Acid Coenzyme A Ligase
   ATP + Clupanodonic acid + CoA -> AMP + Clupanodonyl CoA + Diphosphate  (endoplasmic reticulum)
   Genes: ACSL4 or ACSBG1 or ACSL3 or ACSBG2 or SLC27A2 or ACSL1 or ACSL6 or ACSL5

71. Long-Chain-Fatty-Acid Coenzyme A Ligase
   ATP + CoA + Dihomo-gamma-linolenic acid (n-6) -> AMP + Dihomo-gamma-linolenyl coenzyme A + Diphosphate  (endoplasmic reticulum)
   Genes: ACSL4 or ACSBG1 or ACSL3 or ACSBG2 or SLC27A2 or ACSL1 or ACSL6 or ACSL5

72. Long-Chain-Fatty-Acid Coenzyme A Ligase
   ATP + CoA + Tetracosatetraenoic acid n-6 -> AMP + Diphosphate + Tetracosatetraenoyl coenzyme A  (endoplasmic reticulum)
   Genes: ACSL4 or ACSBG1 or ACSL3 or ACSBG2 or SLC27A2 or ACSL1 or ACSL6 or ACSL5

73. Medium-Chain Acyl Coenzyme A Dehydrogenase
   Dihomo-gamma-linolenyl coenzyme A + FAD -> Trans-2-cis,cis,cis-8,11,14-eicosatetraenoyl-CoA + FADH2  (mitochondria)
   Genes: ACADVL or ACADL or ACADM or ACAD9

74. Enoyl Coenzyme A Hydratase
   Trans-2-cis,cis,cis-8,11,14-eicosatetraenoyl-CoA + H2O -> 3(S)-Hydroxy-Dihomo-Gama-Linolenoyl Coenzyme A  (mitochondria)
   Genes: HADHA or ECHS1

75. 3-Hydroxyacyl Coenzyme A Dehydrogenase
   3(S)-Hydroxy-Dihomo-Gama-Linolenoyl Coenzyme A + NAD+ -> 3-oxo-dihomo-gama-linolenoyl-CoA + H+ + NADH  (mitochondria)
   Genes: HSD17B10 or HADHA or HADH

76. Acetyl Coenzyme A C-Acyltransferase
   3-oxo-dihomo-gama-linolenoyl-CoA + CoA -> Acetyl-CoA + Gamma-linolenoyl-CoA  (mitochondria)
   Genes: HADHA or HADHB or ACAA2

77. Acetyl Coenzyme A C-Acyltransferase
   4Z,7Z,10Z-Hexadecatrienoyl Coenzyme A + Acetyl-CoA <-> 3-Oxo-6Z,9Z,12Z-Octadecatrienoyl Coenzyme A + CoA  (mitochondria)
   Genes: HADHA or HADHB or ACAA2

78. 3-Hydroxyacyl Coenzyme A Dehydrogenase
   3(S)-Hydroxy-6Z,9Z,12Z-Octadecatrienoyl Coenzyme A + NAD+ <-> 3-Oxo-6Z,9Z,12Z-Octadecatrienoyl Coenzyme A + H+ + NADH  (mitochondria)
   Genes: HSD17B10 or HADHA or HADH

79. Medium-Chain Acyl Coenzyme A Dehydrogenase
   FAD + Gamma-linolenoyl-CoA -> 2E,6Z,9Z,12Z-Octadecatetraenoyl Coenzyme A + FADH2  (mitochondria)
   Genes: ACADVL or ACADL or ACADM or ACAD9

80. Enoyl Coenzyme A Hydratase
   2E,6Z,9Z,12Z-Octadecatetraenoyl Coenzyme A + H2O -> 3(S)-Hydroxy-6Z,9Z,12Z-Octadecatrienoyl Coenzyme A  (mitochondria)
   Genes: HADHA or ECHS1

81. Medium-Chain Acyl Coenzyme A Dehydrogenase
   4Z,7Z,10Z-Hexadecatrienoyl Coenzyme A + O2 -> 2E,4Z,7Z,10Z-Hexadecatetraenoyl Coenzyme A + Hydrogen peroxide  (mitochondria)
   Genes: ACADVL or ACADL or ACADM or ACAD9

82. 2, 4-Dienoyl Coenzyme A Reductase (NADPH)
   2E,4Z,7Z,10Z-Hexadecatetraenoyl Coenzyme A + H+ + NADPH <-> 3Z,7Z,10Z-Hexadecatrienoyl Coenzyme A + NADP+  (mitochondria)
   Genes: DECR1 or DECR2

83. Long-Chain-Fatty-Acid Coenzyme A Ligase
   ATP + CoA + Dodecanoate (n-C12:0) -> AMP + Dodecanoyl-CoA (n-C12:0CoA) + Diphosphate  (endoplasmic reticulum)
   Genes: ACSL4 or ACSBG1 or ACSL3 or ACSBG2 or SLC27A2 or ACSL1 or ACSL6 or ACSL5

84. Long-Chain-Fatty-Acid Coenzyme A Ligase
   Tridecanoic Acid + ATP + CoA -> Tridecanoyl Coenzyme A + AMP + Diphosphate  (endoplasmic reticulum)
   Genes: ACSL4 or ACSBG1 or ACSL3 or ACSBG2 or SLC27A2 or ACSL1 or ACSL6 or ACSL5

85. Long-Chain-Fatty-Acid Coenzyme A Ligase
   ATP + CoA + Tetradecanoate (n-C14:0) -> AMP + Diphosphate + Tetradecanoyl-CoA (n-C14:0CoA)  (endoplasmic reticulum)
   Genes: ACSL4 or ACSBG1 or ACSL3 or ACSBG2 or SLC27A2 or ACSL1 or ACSL6 or ACSL5

86. Long-Chain-Fatty-Acid Coenzyme A Ligase
   ATP + CoA + Tetradecenoate (n-C14:1) -> 9E-Tetradecenoyl Coenzyme A + AMP + Diphosphate  (endoplasmic reticulum)
   Genes: ACSL4 or ACSBG1 or ACSL3 or ACSBG2 or SLC27A2 or ACSL1 or ACSL6 or ACSL5

87. Long-Chain-Fatty-Acid Coenzyme A Ligase
   7Z-Tetradecenoic Acid + ATP + CoA -> Cis-Myrist-7-Enoyl Coenzyme A + AMP + Diphosphate  (endoplasmic reticulum)
   Genes: ACSL4 or ACSBG1 or ACSL3 or ACSBG2 or SLC27A2 or ACSL1 or ACSL6 or ACSL5

88. Long-Chain-Fatty-Acid Coenzyme A Ligase
   ATP + CoA + Pentadecanoate C150 -> AMP + Diphosphate + Pentadecanoyl Coenzyme A  (endoplasmic reticulum)
   Genes: ACSL4 or ACSBG1 or ACSL3 or ACSBG2 or SLC27A2 or ACSL1 or ACSL6 or ACSL5

89. Stearoyl Coenzyme A Desaturase (N-C18:0CoA -> N-C18:1CoA)
   H+ + NADH + O2 + Stearoyl-CoA (n-C18:0CoA) -> 2 H2O + NAD+ + 11-Octadecenoyl Coenzyme A  (cytosol)
   Genes: SCD

90. Fatty Acyl Coenzyme A Desaturase (N-C18:1CoA -> N-C18:2CoA)
   H+ + NADH + O2 + 11-Octadecenoyl Coenzyme A -> 2 H2O + Linoelaidyl coenzyme A + NAD+  (cytosol)
   Genes: FADS2

91. Butyrate Coenzyme A Ligase
   Nonanoate + ATP + CoA -> Nonanoyl Coenzyme A + AMP + Diphosphate  (cytosol)
   Genes: ACSM3 or ACSM2B or ACSM1 or ACSM5 or ACSM2A or ACSM4

92. Long-Chain-Fatty-Acid Coenzyme A Ligase
   Tridecanoic Acid + ATP + CoA -> Tridecanoyl Coenzyme A + AMP + Diphosphate  (cytosol)
   Genes: ACSL4 or ACSBG1 or ACSL3 or ACSBG2 or SLC27A2 or ACSL1 or ACSL6 or ACSL5

93. Long-Chain-Fatty-Acid Coenzyme A Ligase
   7Z-Tetradecenoic Acid + ATP + CoA -> Cis-Myrist-7-Enoyl Coenzyme A + AMP + Diphosphate  (cytosol)
   Genes: ACSL4 or ACSBG1 or ACSL3 or ACSBG2 or SLC27A2 or ACSL1 or ACSL6 or ACSL5

94. Long-Chain-Fatty-Acid Coenzyme A Ligase
   5Z-Tetradecenoic Acid + ATP + CoA -> 5Z-Tetradecenoyl Coenzyme A + AMP + Diphosphate  (cytosol)
   Genes: ACSL4 or ACSBG1 or ACSL3 or ACSBG2 or SLC27A2 or ACSL1 or ACSL6 or ACSL5

95. Long-Chain-Fatty-Acid Coenzyme A Ligase
   7Z-Hexadecenoic Acid + ATP + CoA -> 7Z-Hexadecenoyl Coenzyme A + AMP + Diphosphate  (cytosol)
   Genes: ACSL4 or ACSBG1 or ACSL3 or ACSBG2 or SLC27A2 or ACSL1 or ACSL6 or ACSL5

96. Long-Chain-Fatty-Acid Coenzyme A Ligase
   9Z-Eicosenoic Acid + ATP + CoA -> 9Z-Eicosenoyl Coenzyme A + AMP + Diphosphate  (cytosol)
   Genes: ACSL4 or ACSBG1 or ACSL3 or ACSBG2 or SLC27A2 or ACSL1 or ACSL6 or ACSL5

97. Long-Chain-Fatty-Acid Coenzyme A Ligase
   8Z,11Z-Eicosadienoic Acid + ATP + CoA -> 8Z,11Z-Eicosadienoyl Coenzyme A + AMP + Diphosphate  (cytosol)
   Genes: ACSL4 or ACSBG1 or ACSL3 or ACSBG2 or SLC27A2 or ACSL1 or ACSL6 or ACSL5

98. Long-Chain-Fatty-Acid Coenzyme A Ligase
   Heneicosanoic Acid + ATP + CoA -> Heneicosanoyl Coenzyme A + AMP + Diphosphate  (cytosol)
   Genes: ACSL4 or ACSBG1 or ACSL3 or ACSBG2 or SLC27A2 or ACSL1 or ACSL6 or ACSL5

99. Long-Chain-Fatty-Acid Coenzyme A Ligase
   11Z-Docosenoic Acid + ATP + CoA -> 11Z-Docosenoyl Coenzyme A + AMP + Diphosphate  (cytosol)
   Genes: ACSL4 or ACSBG1 or ACSL3 or ACSBG2 or SLC27A2 or ACSL1 or ACSL6 or ACSL5

100. Long-Chain-Fatty-Acid Coenzyme A Ligase
   Tricosanoic Acid + ATP + CoA -> Tricosanoyl Coenzyme A + AMP + Diphosphate  (cytosol)
   Genes: ACSL4 or ACSBG1 or ACSL3 or ACSBG2 or SLC27A2 or ACSL1 or ACSL6 or ACSL5

101. Long-Chain-Fatty-Acid Coenzyme A Ligase
   13Z,16Z,19Z-Docosatrienoic Acid + ATP + CoA -> 13Z,16Z,19Z-Docosatrienoyl Coenzyme A + AMP + Diphosphate  (cytosol)
   Genes: ACSL4 or ACSBG1 or ACSL3 or ACSBG2 or SLC27A2 or ACSL1 or ACSL6 or ACSL5

102. Long-Chain-Fatty-Acid Coenzyme A Ligase
   10Z,13Z,16Z,19Z-Docosatetraenoic Acid + ATP + CoA -> All-cis-10,13,16,19-docosatetraenoyl-CoA + AMP + Diphosphate  (cytosol)
   Genes: ACSL4 or ACSBG1 or ACSL3 or ACSBG2 or SLC27A2 or ACSL1 or ACSL6 or ACSL5

103. Stearoyl Coenzyme A 9-Desaturase
   H+ + NADPH + O2 + Stearoyl-CoA (n-C18:0CoA) -> 13Z-Octadecenoyl Coenzyme A + 2 H2O + NADP+  (cytosol)
   Genes: SCD or SCD5

104. Stearoyl Coenzyme A 9-Desaturase
   H+ + NADPH + O2 + Stearoyl-CoA (n-C18:0CoA) -> 2 H2O + NADP+ + Vaccenyl coenzyme A  (cytosol)
   Genes: SCD or SCD5

105. Very-Long-Chain 3-Oxoacyl Coenzyme A Synthase
   H+ + Malonyl CoA + Vaccenyl coenzyme A -> 3-Oxo-13-Cis-Eicosenoyl Coenzyme A + CO2 + CoA  (cytosol)
   Genes: ELOVL5 or ELOVL1 or ELOVL4 or ELOVL3 or ELOVL7 or ELOVL6 or ELOVL2

106. Very-Long-Chain 3-Oxoacyl Coenzyme A Reductase
   3-Oxo-13-Cis-Eicosenoyl Coenzyme A + H+ + NADPH -> 3(S)-Hydroxy-13-Cis-Eicosenoyl Coenzyme A + NADP+  (cytosol)
   Genes: HSD17B12

107. Very-Long-Chain (3R)-3-Hydroxyacyl Coenzyme A Dehydratase
   3(S)-Hydroxy-13-Cis-Eicosenoyl Coenzyme A -> Trans,Cis-2,13-Eicosadienoyl Coenzyme A + H2O  (cytosol)
   Genes: HACD3 or HIGD2A or HACD1 or HACD4 or HACD2

108. Very-Long-Chain Enoyl Coenzyme A Reductase
   Trans,Cis-2,13-Eicosadienoyl Coenzyme A + H+ + NADPH -> 13Z-Eicosenoyl Coenzyme A + NADP+  (cytosol)
   Genes: TECR or TECRL

109. Stearoyl Coenzyme A 9-Desaturase
   H+ + NADPH + O2 + Stearoyl-CoA (n-C18:0CoA) -> 9E-Octadecenoic Acid + 2 H2O + NADP+  (cytosol)
   Genes: SCD or SCD5

110. HMR 2472
   H+ + Alpha-Linolenoyl-CoA + NADPH + O2 -> 2 H2O + NADP+ + Stearidonyl coenzyme A  (cytosol)
   Genes: FADS2 or FADS1 or FADS3

111. HMR 2484
   Eicosatetranoyl coenzyme A + H+ + NADPH + O2 -> 2 H2O + NADP+ + Timnodonyl coenzyme A  (cytosol)
   Genes: FADS2 or FADS1 or FADS3

112. Long-Chain-Fatty-Acid Coenzyme A Ligase
   ATP + CoA + Tetracosapentaenoic acid, n-3 -> AMP + Diphosphate + Tetracosapentaenoyl coenzyme A, n-3  (endoplasmic reticulum)
   Genes: ACSL4 or ACSBG1 or ACSL3 or ACSBG2 or SLC27A2 or ACSL1 or ACSL6 or ACSL5

113. Long-Chain-Fatty-Acid Coenzyme A Ligase
   11Z,14Z,17Z-Eicosatrienoic Acid + ATP + CoA -> 11Z,14Z,17Z-Eicosatrienoyl Coenzyme A + AMP + Diphosphate  (endoplasmic reticulum)
   Genes: ACSL4 or ACSBG1 or ACSL3 or ACSBG2 or SLC27A2 or ACSL1 or ACSL6 or ACSL5

114. Long-Chain-Fatty-Acid Coenzyme A Ligase
   13Z,16Z,19Z-Docosatrienoic Acid + ATP + CoA -> 13Z,16Z,19Z-Docosatrienoyl Coenzyme A + AMP + Diphosphate  (endoplasmic reticulum)
   Genes: ACSL4 or ACSBG1 or ACSL3 or ACSBG2 or SLC27A2 or ACSL1 or ACSL6 or ACSL5

115. Long-Chain-Fatty-Acid Coenzyme A Ligase
   Adrenic acid + ATP + CoA -> Adrenyl coenzyme A + AMP + Diphosphate  (endoplasmic reticulum)
   Genes: ACSL4 or ACSBG1 or ACSL3 or ACSBG2 or SLC27A2 or ACSL1 or ACSL6 or ACSL5

116. Long-Chain-Fatty-Acid Coenzyme A Ligase
   ATP + CoA + Docosa-4,7,10,13,16-pentaenoic acid (n-6) -> AMP + Docosa-4,7,10,13,16-pentaenoyl coenzyme A + Diphosphate  (endoplasmic reticulum)
   Genes: ACSL4 or ACSBG1 or ACSL3 or ACSBG2 or SLC27A2 or ACSL1 or ACSL6 or ACSL5

117. Long-Chain-Fatty-Acid Coenzyme A Ligase
   11Z,14Z-Eicosadienoic Acid + ATP + CoA -> Cis,cis-11,14-eicosadienoyl-CoA + AMP + Diphosphate  (endoplasmic reticulum)
   Genes: ACSL4 or ACSBG1 or ACSL3 or ACSBG2 or SLC27A2 or ACSL1 or ACSL6 or ACSL5

118. Long-Chain-Fatty-Acid Coenzyme A Ligase
   13Z,16Z-Docosadienoic Acid + ATP + CoA -> 13Z,16Z-Docosadienoyl Coenzyme A + AMP + Diphosphate  (endoplasmic reticulum)
   Genes: ACSL4 or ACSBG1 or ACSL3 or ACSBG2 or SLC27A2 or ACSL1 or ACSL6 or ACSL5

119. Long-Chain-Fatty-Acid Coenzyme A Ligase
   10Z-Heptadecenoic Acid + ATP + CoA -> 10Z-Heptadecenoyl Coenzyme A + AMP + Diphosphate  (cytosol)
   Genes: ACSL4 or ACSBG1 or ACSL3 or ACSBG2 or SLC27A2 or ACSL1 or ACSL6 or ACSL5

120. Long-Chain-Fatty-Acid Coenzyme A Ligase
   9Z-Heptadecenoic Acid + ATP + CoA -> 9Z-Heptadecenoyl Coenzyme A + AMP + Diphosphate  (cytosol)
   Genes: ACSL4 or ACSBG1 or ACSL3 or ACSBG2 or SLC27A2 or ACSL1 or ACSL6 or ACSL5

121. Long-Chain-Fatty-Acid Coenzyme A Ligase
   13Z-Octadecenoic Acid + ATP + CoA -> 13Z-Octadecenoyl Coenzyme A + AMP + Diphosphate  (cytosol)
   Genes: ACSL4 or ACSBG1 or ACSL3 or ACSBG2 or SLC27A2 or ACSL1 or ACSL6 or ACSL5

122. Long-Chain-Fatty-Acid Coenzyme A Ligase
   Nonadecanoic Acid + ATP + CoA -> Nonadecanoyl Coenzyme A + AMP + Diphosphate  (cytosol)
   Genes: ACSL4 or ACSBG1 or ACSL3 or ACSBG2 or SLC27A2 or ACSL1 or ACSL6 or ACSL5

123. Very-Long-Chain 3-Oxoacyl Coenzyme A Synthase
   Nonadecanoyl Coenzyme A + H+ + Malonyl CoA -> 3-Oxoheneicosanoyl Coenzyme A + CO2 + CoA  (cytosol)
   Genes: ELOVL5 or ELOVL1 or ELOVL4 or ELOVL3 or ELOVL7 or ELOVL6 or ELOVL2

124. Very-Long-Chain 3-Oxoacyl Coenzyme A Reductase
   3-Oxoheneicosanoyl Coenzyme A + H+ + NADPH -> 3-Hydroxyheneicosanoyl Coenzyme A + NADP+  (cytosol)
   Genes: HSD17B12

125. Very-Long-Chain (3R)-3-Hydroxyacyl Coenzyme A Dehydratase
   3-Hydroxyheneicosanoyl Coenzyme A -> (2E)-Heneicosenoyl Coenzyme A + H2O  (cytosol)
   Genes: HACD3 or HIGD2A or HACD1 or HACD4 or HACD2

126. Very-Long-Chain Enoyl Coenzyme A Reductase
   (2E)-Heneicosenoyl Coenzyme A + H+ + NADPH -> Heneicosanoyl Coenzyme A + NADP+  (cytosol)
   Genes: TECR or TECRL

127. Very-Long-Chain 3-Oxoacyl Coenzyme A Synthase
   H+ + Heptadecanoyl coa + Malonyl CoA -> 3-Oxononadecanoyl Coenzyme A + CO2 + CoA  (cytosol)
   Genes: ELOVL5 or ELOVL1 or ELOVL4 or ELOVL3 or ELOVL7 or ELOVL6 or ELOVL2

128. Very-Long-Chain 3-Oxoacyl Coenzyme A Reductase
   3-Oxononadecanoyl Coenzyme A + H+ + NADPH -> 3-Hydroxynonadecanoyl Coenzyme A + NADP+  (cytosol)
   Genes: HSD17B12

129. Very-Long-Chain (3R)-3-Hydroxyacyl Coenzyme A Dehydratase
   3-Hydroxynonadecanoyl Coenzyme A -> (2E)-Nonadecenoyl Coenzyme A + H2O  (cytosol)
   Genes: HACD3 or HIGD2A or HACD1 or HACD4 or HACD2

130. Very-Long-Chain Enoyl Coenzyme A Reductase
   (2E)-Nonadecenoyl Coenzyme A + H+ + NADPH -> Nonadecanoyl Coenzyme A + NADP+  (cytosol)
   Genes: TECR or TECRL

131. Stearoyl Coenzyme A 9-Desaturase
   H+ + NADPH + O2 + Tetradecanoyl-CoA (n-C14:0CoA) -> 9E-Tetradecenoyl Coenzyme A + 2 H2O + NADP+  (cytosol)
   Genes: SCD or SCD5

132. Very-Long-Chain 3-Oxoacyl Coenzyme A Synthase
   H+ + Alpha-Linolenoyl-CoA + Malonyl CoA -> 3-Oxoeicosa-Cis,Cis,Cis-11,14,17-Trienoyl Coenzyme A + CO2 + CoA  (cytosol)
   Genes: ELOVL5 or ELOVL1 or ELOVL4 or ELOVL3 or ELOVL7 or ELOVL6 or ELOVL2

133. Very-Long-Chain 3-Oxoacyl Coenzyme A Reductase
   3-Oxoeicosa-Cis,Cis,Cis-11,14,17-Trienoyl Coenzyme A + H+ + NADPH -> (3S)-Hydroxy-Eicosa-Cis,Cis,Cis-11,14,17-Trienoyl Coenzyme A + NADP+  (cytosol)
   Genes: HSD17B12

134. Very-Long-Chain (3R)-3-Hydroxyacyl Coenzyme A Dehydratase
   (3S)-Hydroxy-Eicosa-Cis,Cis,Cis-11,14,17-Trienoyl Coenzyme A -> Trans,Cis,Cis,Cis-2,11,14,17-Eicosatetraenoyl Coenzyme A + H2O  (cytosol)
   Genes: HACD3 or HIGD2A or HACD1 or HACD4 or HACD2

135. Very-Long-Chain Enoyl Coenzyme A Reductase
   Trans,Cis,Cis,Cis-2,11,14,17-Eicosatetraenoyl Coenzyme A + H+ + NADPH -> 11Z,14Z,17Z-Eicosatrienoyl Coenzyme A + NADP+  (cytosol)
   Genes: TECR or TECRL

136. Long-Chain-Fatty-Acid Coenzyme A Ligase
   10Z-Heptadecenoic Acid + ATP + CoA -> 10Z-Heptadecenoyl Coenzyme A + AMP + Diphosphate  (endoplasmic reticulum)
   Genes: ACSL4 or ACSBG1 or ACSL3 or ACSBG2 or SLC27A2 or ACSL1 or ACSL6 or ACSL5

137. Long-Chain-Fatty-Acid Coenzyme A Ligase
   9Z-Heptadecenoic Acid + ATP + CoA -> 9Z-Heptadecenoyl Coenzyme A + AMP + Diphosphate  (endoplasmic reticulum)
   Genes: ACSL4 or ACSBG1 or ACSL3 or ACSBG2 or SLC27A2 or ACSL1 or ACSL6 or ACSL5

138. Long-Chain-Fatty-Acid Coenzyme A Ligase
   13Z-Octadecenoic Acid + ATP + CoA -> 13Z-Octadecenoyl Coenzyme A + AMP + Diphosphate  (endoplasmic reticulum)
   Genes: ACSL4 or ACSBG1 or ACSL3 or ACSBG2 or SLC27A2 or ACSL1 or ACSL6 or ACSL5

139. Long-Chain-Fatty-Acid Coenzyme A Ligase
   ATP + CoA + Linoelaidic acid (all trans C18:2) -> AMP + Linoelaidyl coenzyme A + Diphosphate  (endoplasmic reticulum)
   Genes: ACSL4 or ACSBG1 or ACSL3 or ACSBG2 or SLC27A2 or ACSL1 or ACSL6 or ACSL5

140. Long-Chain-Fatty-Acid Coenzyme A Ligase
   Arachidic acid + ATP + CoA -> AMP + Arachidyl coenzyme A + Diphosphate  (endoplasmic reticulum)
   Genes: ACSL4 or ACSBG1 or ACSL3 or ACSBG2 or SLC27A2 or ACSL1 or ACSL6 or ACSL5

141. Long-Chain-Fatty-Acid Coenzyme A Ligase
   13Z-Eicosenoic Acid + ATP + CoA -> 13Z-Eicosenoyl Coenzyme A + AMP + Diphosphate  (endoplasmic reticulum)
   Genes: ACSL4 or ACSBG1 or ACSL3 or ACSBG2 or SLC27A2 or ACSL1 or ACSL6 or ACSL5

142. Long-Chain-Fatty-Acid Coenzyme A Ligase
   9Z-Eicosenoic Acid + ATP + CoA -> 9Z-Eicosenoyl Coenzyme A + AMP + Diphosphate  (endoplasmic reticulum)
   Genes: ACSL4 or ACSBG1 or ACSL3 or ACSBG2 or SLC27A2 or ACSL1 or ACSL6 or ACSL5

143. Long-Chain-Fatty-Acid Coenzyme A Ligase
   5Z,8Z,11Z-Eicosatrienoic Acid + ATP + CoA -> 5Z,8Z,11Z-Eicosatrienoyl Coenzyme A + AMP + H+ + Diphosphate  (endoplasmic reticulum)
   Genes: ACSL4 or ACSBG1 or ACSL3 or ACSBG2 or SLC27A2 or ACSL1 or ACSL6 or ACSL5

144. Long-Chain-Fatty-Acid Coenzyme A Ligase
   Tricosanoic Acid + ATP + CoA -> Tricosanoyl Coenzyme A + AMP + Diphosphate  (endoplasmic reticulum)
   Genes: ACSL4 or ACSBG1 or ACSL3 or ACSBG2 or SLC27A2 or ACSL1 or ACSL6 or ACSL5

145. Long-Chain-Fatty-Acid Coenzyme A Ligase
   ATP + CoA + Lignoceric acid -> AMP + Diphosphate + Tetracosanoyl CoA n C240CoA  (endoplasmic reticulum)
   Genes: ACSL4 or ACSBG1 or ACSL3 or ACSBG2 or SLC27A2 or ACSL1 or ACSL6 or ACSL5

146. Long-Chain-Fatty-Acid Coenzyme A Ligase
   ATP + CoA + Hexacosanoate n C260 -> AMP + Hexacosanoyl CoA n C260CoA + Diphosphate  (endoplasmic reticulum)
   Genes: ACSL4 or ACSBG1 or ACSL3 or ACSBG2 or SLC27A2 or ACSL1 or ACSL6 or ACSL5

147. Long-Chain-Fatty-Acid Coenzyme A Ligase
   17Z-Hexacosenoic Acid + ATP + CoA -> 17Z-Hexacosenoyl Coenzyme A + AMP + Diphosphate  (endoplasmic reticulum)
   Genes: ACSL4 or ACSBG1 or ACSL3 or ACSBG2 or SLC27A2 or ACSL1 or ACSL6 or ACSL5

148. Long-Chain-Fatty-Acid Coenzyme A Ligase
   ATP + CoA + Stearidonic acid C18:4, n-3 -> AMP + Diphosphate + Stearidonyl coenzyme A  (endoplasmic reticulum)
   Genes: ACSL4 or ACSBG1 or ACSL3 or ACSBG2 or SLC27A2 or ACSL1 or ACSL6 or ACSL5

149. RE0565, EC 2.3.1.199
   H+ + Malonyl CoA + Stearoyl-CoA (n-C18:0CoA) -> 3-oxoicosanoyl-CoA(4-) + CO2 + CoA  (cytosol)
   Genes: ELOVL4 or ELOVL6 or ELOVL5 or ELOVL2

150. RE0566
   3-oxoicosanoyl-CoA(4-) + H+ + NADPH <-> 3-hydroxyeicosanoyl-CoA (4-) + NADP+  (cytosol)

151. RE0567
   3-hydroxyeicosanoyl-CoA (4-) <-> Trans-eicos-2-enoyl-CoA + H2O  (cytosol)

152. RE0568
   Trans-eicos-2-enoyl-CoA + H+ + NADPH <-> Arachidyl coenzyme A + NADP+  (cytosol)
   Genes: RPL14

153. RE0569
   Arachidyl coenzyme A + H+ + Malonyl CoA -> 3-oxodocosanoyl-CoA(4-) + CO2 + CoA  (cytosol)
   Genes: ELOVL4 or ELOVL6 or ELOVL5 or ELOVL2

154. RE0570, EC 1.1.1.330
   3-oxodocosanoyl-CoA(4-) + H+ + NADPH <-> 3-hydroxydocosanoyl-CoA (4-) + NADP+  (cytosol)

155. RE0571, EC 4.2.1.134
   3-hydroxydocosanoyl-CoA (4-) <-> Trans-docos-2-enoyl-CoA + H2O  (cytosol)

156. Very-Long-Chain Enoyl Coenzyme A Reductase
   Trans-docos-2-enoyl-CoA + H+ + NADPH -> Docosanoyl Coenzyme A + NADP+  (cytosol)
   Genes: TECR or TECRL

157. Palmitoyl Coenzyme A Hydrolase
   Docosanoyl Coenzyme A + H2O <-> CoA + Behenate, Docosanoate + H+  (cytosol)
   Genes: ACOT6 or ACOT1 or BAAT

158. Long-Chain-Fatty-Acid Coenzyme A Ligase
   5Z-Tetradecenoic Acid + ATP + CoA -> 5Z-Tetradecenoyl Coenzyme A + AMP + Diphosphate  (endoplasmic reticulum)
   Genes: ACSL4 or ACSBG1 or ACSL3 or ACSBG2 or SLC27A2 or ACSL1 or ACSL6 or ACSL5

159. Long-Chain-Fatty-Acid Coenzyme A Ligase
   ATP + CoA + Octadecanoate (n-C18:0) -> AMP + Diphosphate + Stearoyl-CoA (n-C18:0CoA)  (endoplasmic reticulum)
   Genes: ACSL4 or ACSBG1 or ACOT2 or ACSL3 or ACSBG2 or SLC27A2 or ACSL1 or ACSL6 or ACOT4 or ACSL5

Subsystem: Fatty acid synthesis